Ubiquinol-8 biosynthesis in an organism or community that the file does not name
Subsystem of Aphid Buchnera Hamiltonella multi-compartment model (na423/Aphid_symbiosis), a genome-scale metabolic model of an organism or community that the file does not name. It holds 10 reactions and 11 genes.

1. HAMIHAM_OCTDPS, EC 2.5.1.90
   Farnesyl diphosphate + 5 Isopentenyl diphosphate => all-trans-Octaprenyl diphosphate + 5 Diphosphate  (hamiltonella)
   Genes: PROKKA_01416

2. HAMIHAM_HBZOPT, EC 2.5.1.39
   4-Hydroxybenzoate + all-trans-Octaprenyl diphosphate => 3-Octaprenyl-4-hydroxybenzoate + Diphosphate  (hamiltonella)
   Genes: PROKKA_00786

3. HAMIHAM_OPHBDC, EC 4.1.1.98
   3-Octaprenyl-4-hydroxybenzoate + H+ => 2-Octaprenylphenol + CO2  (hamiltonella)
   Genes: PROKKA_00317 or PROKKA_00592

4. HAMIHAM_OPHHXy, EC 1.14.13.-
   2-Octaprenylphenol + H+ + Nicotinamide adenine dinucleotide phosphate - reduced + O2 => 2-Octaprenyl-6-hydroxyphenol + H2O + Nicotinamide adenine dinucleotide phosphate  (hamiltonella)
   Genes: PROKKA_00291 or PROKKA_00464 or PROKKA_01191

5. HAMIHAM_OHPHM, EC 2.1.1.222
   2-Octaprenyl-6-hydroxyphenol + S-Adenosyl-L-methionine => 2-Octaprenyl-6-methoxyphenol + S-Adenosyl-L-homocysteine + H+  (hamiltonella)
   Genes: PROKKA_01215

6. HAMIHAM_OMPHHXy, EC 1.14.13.-
   2-Octaprenyl-6-methoxyphenol + H+ + Nicotinamide adenine dinucleotide phosphate - reduced + O2 => 2-Octaprenyl-6-methoxy-1,4-benzoquinol + H2O + Nicotinamide adenine dinucleotide phosphate  (hamiltonella)
   Genes: PROKKA_00649

7. HAMIHAM_OMBZLM, EC 2.1.1.201
   2-Octaprenyl-6-methoxy-1,4-benzoquinol + S-Adenosyl-L-methionine => 2-Octaprenyl-3-methyl-6-methoxy- 1,4-benzoquinol + S-Adenosyl-L-homocysteine + H+  (hamiltonella)
   Genes: PROKKA_01193

8. HAMIHAM_OMMBLHXy, EC 1.14.13.-
   2-Octaprenyl-3-methyl-6-methoxy- 1,4-benzoquinol + H+ + Nicotinamide adenine dinucleotide phosphate - reduced + O2 => 2-Octaprenyl-3-methyl-5-hydroxy-6-methoxy-1,4-benzoquinol + H2O + Nicotinamide adenine dinucleotide phosphate  (hamiltonella)
   Genes: PROKKA_00464

9. HAMIHAM_DMQMT, EC 2.1.1.64
   2-Octaprenyl-3-methyl-5-hydroxy-6-methoxy-1,4-benzoquinol + S-Adenosyl-L-methionine => S-Adenosyl-L-homocysteine + H+ + Ubiquinol-8  (hamiltonella)
   Genes: PROKKA_01215

10. HAMIHAM_CHRPL, EC 4.1.3.40
   chorismate => 4-Hydroxybenzoate + Pyruvate  (hamiltonella)
   Genes: PROKKA_00787